A KEGG organism pathway
Organism: Pseudomonas aeruginosa B136-33 (Prokaryotes > Bacteria > other Gammaproteobacteria > Pseudomonas)
Genes are placed on KEGG's reference pathway by orthology. The organism may not use every step.

Reaction sequence 1
1) Hydroxyproline <=> cis-4-Hydroxy-D-proline (R03296, EC 5.1.1.8). Catalysed by 4-hydroxyproline epimerase: G655_18825.
2) cis-4-Hydroxy-D-proline => 1-Pyrroline-4-hydroxy-2-carboxylate. cis-4-Hydroxy-D-proline + Acceptor <=> 1-Pyrroline-4-hydroxy-2-carboxylate + Reduced acceptor (R11428, EC 1.5.99.-). Catalysed by D-hydroxyproline dehydrogenase subunit beta: G655_18830; D-hydroxyproline dehydrogenase subunit alpha: G655_18840; D-hydroxyproline dehydrogenase subunit gamma: G655_18835.
3) 1-Pyrroline-4-hydroxy-2-carboxylate => 2,5-Dioxopentanoate. 1-Pyrroline-4-hydroxy-2-carboxylate + H2O <=> 2,5-Dioxopentanoate + Ammonia (R02280, EC 3.5.4.22). Catalysed by 1-pyrroline-4-hydroxy-2-carboxylate deaminase: G655_18900.
4) 2,5-Dioxopentanoate => 2-Oxoglutarate. 2,5-Dioxopentanoate + NADP+ + H2O <=> 2-Oxoglutarate + NADPH + H+ (R00264, EC 1.2.1.26). Catalysed by 2,5-dioxopentanoate dehydrogenase: G655_14065, G655_18905.

Reaction sequence 2
1) D-Arginine => 5-Guanidino-2-oxopentanoate. D-Arginine + Acceptor + H2O <=> 5-Guanidino-2-oxopentanoate + Ammonia + Reduced acceptor (R11018, EC 1.4.99.6). Catalysed by D-arginine dehydrogenase: G655_05380.
2) 5-Guanidino-2-oxopentanoate => L-Arginine. 5-Guanidino-2-oxopentanoate + NADH + H+ + Ammonia <=> L-Arginine + NAD+ + H2O (R11031, EC 1.4.1.25). Catalysed by L-arginine dehydrogenase: G655_05385. Alternatively: 5-Guanidino-2-oxopentanoate + NADPH + H+ + Ammonia <=> L-Arginine + NADP+ + H2O (R11032, EC 1.4.1.25). Catalysed by L-arginine dehydrogenase: G655_05385.

Reaction sequence 3 (genes listed for only part of it)
1) L-Histidine <=> D-Histidine. Reaction R12313. No gene is listed for this step.
2) D-Histidine => (2S)-2-Amino-4-{[(1R)-1-carboxy-2-(1H-imidazol-4-yl)ethyl]amino}butanoate. S-Adenosyl-L-methionine + D-Histidine <=> (2S)-2-Amino-4-{[(1R)-1-carboxy-2-(1H-imidazol-4-yl)ethyl]amino}butanoate + 5'-Methylthioadenosine (R12341, EC 2.5.1.152). Catalysed by histidine 2-aminobutanoyltransferase: G655_25510.
3) (2S)-2-Amino-4-{[(1R)-1-carboxy-2-(1H-imidazol-4-yl)ethyl]amino}butanoate => Staphylopine. Staphylopine + NADP+ + H2O <=> (2S)-2-Amino-4-{[(1R)-1-carboxy-2-(1H-imidazol-4-yl)ethyl]amino}butanoate + Pyruvate + NADPH + H+ (R12237, EC 1.5.1.52). Catalysed by staphylopine/pseudopaline/yersinopine dehydrogenase: G655_25505.

Further reactions
  L-Alanine <=> D-Alanine (R00401, EC 5.1.1.1). Catalysed by alanine racemase: G655_25995, dadX (G655_27910).
  D-Alanine => D-Alanyl-D-alanine. ATP + 2 D-Alanine <=> ADP + Orthophosphate + D-Alanyl-D-alanine (R01150, EC 6.3.2.4). Catalysed by D-alanine-D-alanine ligase: G655_03700, ddl (G655_22680).
  D-Glutamine => D-Glutamate. D-Glutamine + H2O <=> D-Glutamate + Ammonia (R01579, EC 3.5.1.2, 3.5.1.38). Catalysed by glutaminase: G655_17020; glutamin-(asparagin-)ase: G655_18480.
  D-Glutamate => UDP-N-acetylmuramoyl-L-alanyl-D-glutamate. ATP + UDP-N-acetylmuramoyl-L-alanine + D-Glutamate <=> ADP + Orthophosphate + UDP-N-acetylmuramoyl-L-alanyl-D-glutamate (R02783, EC 6.3.2.9). Catalysed by UDP-N-acetylmuramoylalanine--D-glutamate ligase: murD (G655_22700).
  L-Glutamate <=> D-Glutamate (R00260, EC 5.1.1.3). Catalysed by glutamate racemase: G655_24590.
  D-Serine <=> Pyruvate. D-Serine <=> Pyruvate + Ammonia (R00221, EC 4.3.1.18). Catalysed by D-serine dehydratase: G655_07975.
  D-Phenylalanine => Phenylpyruvate. D-Phenylalanine + H2O + Quinone <=> Phenylpyruvate + Ammonia + Hydroquinone (R01374, EC 1.4.5.1). Catalysed by D-amino-acid dehydrogenase: G655_26770, G655_27920.
  LL-2,6-Diaminoheptanedioate <=> meso-2,6-Diaminoheptanedioate (R02735, EC 5.1.1.7). Catalysed by diaminopimelate epimerase: dapF (G655_27785).
  meso-2,6-Diaminoheptanedioate => L-Lysine. meso-2,6-Diaminoheptanedioate <=> L-Lysine + CO2 (R00451, EC 4.1.1.20). Catalysed by diaminopimelate decarboxylase: G655_27780.
  Pseudopaline + NADP+ + H2O <=> N-[(3S)-3-Amino-3-carboxypropyl]-L-histidine + 2-Oxoglutarate + NADPH + H+ (R13703). Catalysed by staphylopine/pseudopaline/yersinopine dehydrogenase: G655_25505.

Name of this pathway: D-Amino acid metabolism - Pseudomonas aeruginosa B136-33
KEGG pathway psg00470
Class: Metabolism > Metabolism of other amino acids

Modules complete in this genome
  D-Arginine racemization, D-arginine => L-arginine (M00947)
  Hydroxyproline degradation, trans-4-hydroxy-L-proline => 2-oxoglutarate (M00948)
